Path2Models BMID000000141209: Nicotinate and nicotinamide metabolism
Organism: Streptococcus gallolyticus (strain ATCC BAA-2069)
16 reactions and 10 genes.
The model assigns no subsystems; reactions are grouped by the KEGG pathway of their KEGG reaction, so a group may be only a fragment of its pathway. Arrows are two-way because the pipeline did not curate directions.

- H(+) + hydrogen peroxide + Iminoaspartate ⇌ dioxygen + L-aspartate(1-) in the intracellular. L-aspartate:oxygen oxidoreductase (EC 1.4.3.16), encoded by SGGBAA2069_c18880.
- H(+) + H(+) + Iminoaspartate + NADPH ⇌ L-aspartate(1-) + NADP(+) in the intracellular. L-aspartate:NADP+ oxidoreductase (deaminating) (EC 1.4.1.21), encoded by SGGBAA2069_c18880.
- H(+) + H(+) + NADH(2-) + Iminoaspartate ⇌ L-aspartate(1-) + NAD(+) in the intracellular. L-aspartate:NAD+ oxidoreductase (deaminating) (EC 1.4.1.21), encoded by SGGBAA2069_c18880.
- H(+) + diphosphate(3-) + AMP + NAD(+) ⇌ NH4(+) + ATP + deamido-NAD(2-) in the intracellular. deamido-NAD+:ammonia ligase (AMP-forming) (EC 6.3.1.5, 6.3.5.1), encoded by SGGBAA2069_c04130.
- H2O + deamido-NAD(2-) ⇌ 2 H(+) + AMP + nicotinate beta-D-ribonucleotide in the intracellular. Deamino-NAD+ nucleotidohydrolase (EC 3.6.1.22, 3.6.1.9), encoded by SGGBAA2069_c16130.
- 2 H(+) + 5-phosphoribosyl diphosphate + quinolinate(2-) ⇌ diphosphate(3-) + CO(2) + nicotinate beta-D-ribonucleotide in the intracellular. Nicotinate-nucleotide:pyrophosphate phosphoribosyltransferase (carboxylating) (EC 2.4.2.19), encoded by SGGBAA2069_c18870.
- H(+) + nicotinate beta-D-ribonucleotide + ATP ⇌ diphosphate(3-) + deamido-NAD(2-) in the intracellular. ATP:nicotinamide-nucleotide adenylyltransferase (EC 2.7.7.1, 2.7.7.18), encoded by SGGBAA2069_c18180.
- H2O + ATP + deamido-NAD(2-) + L-glutamine zwitterion ⇌ H(+) + diphosphate(3-) + AMP + NAD(+) + L-glutamate in the intracellular. Deamido-NAD+:L-glutamine amido-ligase (AMP-forming) (EC 6.3.1.5, 6.3.5.1), encoded by SGGBAA2069_c04130.
- H2O + NAD(+) ⇌ 2 H(+) + AMP + beta-nicotinamide D-ribonucleotide in the intracellular. NAD+ phosphohydrolase (EC 3.6.1.22, 3.6.1.9, 6.5.1.2), encoded by SGGBAA2069_c16130.
- H(+) + ATP + beta-nicotinamide D-ribonucleotide ⇌ diphosphate(3-) + NAD(+) in the intracellular. ATP:nicotinamide-nucleotide adenylyltransferase (EC 2.7.7.1, 2.7.7.18), encoded by SGGBAA2069_c18180.
- H(+) + NADP(+) + ADP ⇌ ATP + NAD(+) in the intracellular. ATP:NAD+ 2'-phosphotransferase (EC 2.7.1.23), encoded by SGGBAA2069_c09920.
- NADPH + NAD(+) ⇌ NADH(2-) + NADP(+) in the intracellular. NADPH:NAD+ oxidoreductase (EC 1.6.1.1, 1.6.1.2), encoded by SGGBAA2069_c09920.
- H(+) + nicotinate + 5-phosphoribosyl diphosphate ⇌ diphosphate(3-) + nicotinate beta-D-ribonucleotide in the intracellular. Nicotinate D-ribonucleotide:diphosphate phosphoribosyltransferase (EC 2.4.2.11), encoded by SGGBAA2069_c04120.
- Iminoaspartate + glycerone phosphate ⇌ 2 H2O + quinolinate(2-) + phosphate in the intracellular. glycerone phosphate:iminosuccinate alkyltransferase (cyclizing) (EC 2.5.1.72), encoded by SGGBAA2069_c18890.
- H(+) + nicotinate + alpha-D-ribose 1-phosphate(2-) ⇌ beta-D-ribosylnicotinate + phosphate in the intracellular. Nicotinate D-ribonucleoside:orthophosphate ribosyltransferase (EC 2.4.2.1), encoded by SGGBAA2069_c09130 or SGGBAA2069_c09160.
- H(+) + nicotinamide + alpha-D-ribose 1-phosphate(2-) ⇌ beta-nicotinamide D-riboside + phosphate in the intracellular. N-Ribosylnicotinamide:orthophosphate ribosyltransferase (EC 2.4.2.1), encoded by SGGBAA2069_c09130 or SGGBAA2069_c09160.